One subsystem of 585538.3 (emmamglass/PATHGENN), a genome-scale metabolic model of Helicobacter pylori 83: 3 reactions and 2 genes.
The model file names no subsystems; reactions are grouped by the subsystem or pathway that their identifiers have in BiGG, VMH, KEGG or MetaCyc, so a group may be only a fragment of its pathway.
Gene identifiers with a prefix, such as mrs:Murru_2698, appear to be sequence matches in KEGG and can belong to other species.

1. rxn07804, EC 1.-.-.-
   Trinitrotoluene + 2 NADPH + 2 H+ <=> 4-Hydroxylamino-2,6-dinitrotoluene + H2O + 2 NADP  (cytosol)
   Genes: mrs:Murru_2698 or hpq:hp2017_09382

2. rxn07807, EC 1.-.-.-
   2 NADH + 2 H+ + Trinitrotoluene <=> H2O + 2 NAD + 4-Hydroxylamino-2,6-dinitrotoluene  (cytosol)
   Genes: mrs:Murru_2698 or hpq:hp2017_09382

3. rxn07832, EC 1.-.-.-
   2 NADH + 2 H+ + Trinitrotoluene <=> 2-Hydroxylamino-4,6-dinitrotoluene + H2O + 2 NAD  (cytosol)
   Genes: mrs:Murru_2698 or hpq:hp2017_09382

Genes: mrs:Murru_2698, hpq:hp2017_09382

Subsystem: Nitrotoluene degradation